380_genome (pavan-kumar-s/community_modelling): di-trans,poly-cis-undecaprenyl phosphate biosynthesis
Organism: an organism or community that the file does not name
9 reactions and 2 genes.

1. (2E,6E)-farnesyl-diphosphate:isopentenyl-diphosphate cistransferase (adding 8 isopentenyl units) (rxn04308_c0), EC 2.5.1.31
   7 Isopentenyldiphosphate + trans,trans,cis-Geranylgeranyl diphosphate → 7 PPi + 7 H+ + Bactoprenyl diphosphate  (cytosol)
   Genes: NODE_16_18658_17957

2. Undecaprenyl-diphosphate phosphohydrolase (rxn03901_c0), EC 3.6.1.27
   H2O + Bactoprenyl diphosphate → Phosphate + 2 H+ + Undecaprenylphosphate  (cytosol)
   Genes: NODE_6_276515_277318

3. trans,trans,cis-geranylgeranyl-diphosphate:isopentenyl-diphosphate (rxn33834_c0), EC 2.5.1.31
   H+ + Isopentenyldiphosphate + trans,trans,cis-Geranylgeranyl diphosphate → PPi + ditrans,dicis-Pentaprenyl diphosphate  (cytosol)
   Genes: NODE_16_18658_17957

4. ditrans,dicis-pentaprenyl-diphosphate:isopentenyl-diphosphate (rxn33576_c0), EC 2.5.1.31
   Isopentenyldiphosphate + ditrans,dicis-Pentaprenyl diphosphate → PPi + H+ + ditrans,tricis-Hexaprenyl diphosphate  (cytosol)
   Genes: NODE_16_18658_17957

5. ditrans,tricis-hexaprenyl-diphosphate:isopentenyl-diphosphate (rxn33320_c0), EC 2.5.1.31
   Isopentenyldiphosphate + ditrans,tricis-Hexaprenyl diphosphate → PPi + H+ + ditrans,tetracis-Heptaprenyl diphosphate  (cytosol)
   Genes: NODE_16_18658_17957

6. ditrans,tetracis-heptaprenyl-diphosphate:isopentenyl-diphosphate (rxn33047_c0), EC 2.5.1.31
   Isopentenyldiphosphate + ditrans,tetracis-Heptaprenyl diphosphate → PPi + H+ + ditrans,pentacis-Octaprenyl diphosphate  (cytosol)
   Genes: NODE_16_18658_17957

7. ditrans,pentacis-octaprenyl-diphosphate:isopentenyl-diphosphate (rxn32808_c0), EC 2.5.1.31
   Isopentenyldiphosphate + ditrans,pentacis-Octaprenyl diphosphate → PPi + H+ + ditrans,hexacis-Nonaprenyl diphosphate  (cytosol)
   Genes: NODE_16_18658_17957

8. ditrans,hexacis-nonaprenyl-diphosphate:isopentenyl-diphosphate (rxn32623_c0), EC 2.5.1.31
   Isopentenyldiphosphate + ditrans,hexacis-Nonaprenyl diphosphate → PPi + 3 H+ + all trans Decaprenyl diphosphate  (cytosol)
   Genes: NODE_16_18658_17957

9. Di-trans-poly-cis-decaprenylcistransferase (rxn33674_c0), EC 2.5.1.31
   Isopentenyldiphosphate + all trans Decaprenyl diphosphate → PPi + H+ + Bactoprenyl diphosphate  (cytosol)
   Genes: NODE_16_18658_17957

Genes: NODE_6_276515_277318, NODE_16_18658_17957